modelPP_HSA (edkerk/pcSecYeastSpecies): Exchange and demand reactions (part 1 of 4)
Organism: Komagataella phaffii GS115
4392 reactions.

Boundary reactions, extracellular, both ways: H2O; D-Glucose; Ammonium; Phosphate; Riboflavin; H+; Thiamine; Oxygen; Sulfate; Fe2+; 4-Aminobenzoate; Biotin; myo-Inositol; potassium; Nicotinate; Sodium; (R)-Pantothenate.

Boundary reactions, extracellular, leaves the system: Trehalose; L-Asparagine; L-Aspartate; FMN; Thiamine diphosphate; Phosphatidylcholine, yeast-specific; Average fatty acid; 1-Acyl-sn-glycerol-3-phosphocholine, yeast-specific; episterol ester, yeast-specific; episterol; ergosterol ester, yeast-specific; Ergosterol; fecosterol ester, yeast-specific; fecosterol; lanosterol ester, yeast-specific; Lanosterol; zymosterol ester, yeast-specific; zymosterol; Thiamin monophosphate; Chitin (monomer); Chitosan; Acetate; sn-glycero-3-Phosphocholine; 1,3-beta-D-Glucan; phosphatidyl-1D-myo-inositol, yeast-specific; sn-Glycero-3-phospho-1-inositol; Allantoin; Nitrate; Sulfur; octadecenoate; Glycerol; D-Sorbitol; D-Mannitol; CO2; D-Lactate; Ethanol; Methanol; Formate; Pyruvate; 2-Hydroxybutyrate; 2-methylbutyl acetate; 2-Methylbutanal; 2-methyl-1-butanol; 2-methylpropanal; 2-Phenylethanol; 3-Carboxy-3-hydroxy-4-methylpentanoate; 3-Methylbutanal; (S)-3-Methyl-2-oxopentanoate; 5-Aminolevulinate; 8-Amino-7-oxononanoate; L-Arabinitol; 4-Aminobutanoate; Acetaldehyde; ethylacetate; acyl carrier protein; Adenine; Adenosine; L-Malate; 2-Oxoglutarate; D-Alanine; L-Alanine; Allantoate; S-Adenosyl-L-methionine; D-Arabinose; L-Arabinose; L-Arginine; BDOH; Choline; Citrate; Carnitine; Cytosine; L-Cysteine; Cytidine; Deoxyadenosine; 7,8-Diaminononanoate; Deoxycytidine; Deoxyguanosine; Deoxyinosine; dTTP; Deoxyuridine; Ethanolamine; D-Fructose; Fumarate; D-Galactose; D-Glucosamine 6-phosphate; Glycolaldehyde; L-Glutamine; L-Glutamate; Glyoxylate; Glycine; Biomass; Guanosine; Oxidized glutathione; Reduced glutathione; Guanine; Hexadecanoate; Hexadecenoate; L-Histidine; Hypoxanthine; Isoamyl acetate; Isoamyl alcohol; isobutyl acetate; Isobutyl alcohol; Indole-3-acetaldehyde; L-Isoleucine; Indole-3-ethanol; Inosine; L-Leucine; L-Lactate; L-Lysine; Maltose; D-Mannose; Melibiose; L-Methionine; S-Methyl-L-methionine; NADP; N,N-bisformyl-dityrosine; Nicotinamide D-ribonucleotide; Oxaloacetate; octadecanoate; octadecadienoate; Ornithine; Phenylacetaldehyde; Adenosine 3',5'-bisphosphate; Phenethyl acetate; D-Phenylalanine; L-Phenylalanine; L-Proline; Putrescine; L-Sorbitol; L-Serine; Sulfite; Spermidine; Spermine; L-Sorbose; Succinate; Sucrose; Taurine; Thymidine; L-Threonine; Thymine; L-Tryptophan; tetradecanoate; L-Tyrosine; Uracil; Urea; Uridine; L-Valine; Xanthine; Xanthosine.

Boundary reactions, extracellular, leaves the system: D-Xylose; Xylitol; Pectin; D-Galacturonate; D-Arabitol; fab; rol; L-rhamnose; PAS_chr1_HSA_folding.

Boundary reactions, cytoplasm, leaves the system: FACOAE140_no_1_fwd_complex; FACOAL260_no_1_fwd_complex; FACOAL260_no_2_fwd_complex; FACOAL260_no_3_fwd_complex; DAGL_PP_no_1_fwd_complex; DAGL_PP_no_2_fwd_complex; MIPCS124_SC_no_1_fwd_complex; MIPCS126_SC_no_1_fwd_complex; MIPCS224_SC_no_1_fwd_complex; MIPCS226_SC_no_1_fwd_complex; MIPCS324_SC_no_1_fwd_complex; MIPCS326_SC_no_1_fwd_complex; NADH2_u6mh_no_1_fwd_complex; NDPK10_no_1_fwd_complex; NDPK10_no_1_rvs_complex; NTP10_no_1_fwd_complex; NTP5_no_1_fwd_complex; NTP7_no_1_fwd_complex; NTP9_no_1_fwd_complex; SPHK21c_no_1_fwd_complex; POLYPPE_no_1_fwd_complex; POLYPPE_no_1_rvs_complex; NDP11_no_1_fwd_complex; PHEPYRAT_no_1_fwd_complex; PHEPYRAT_no_1_rvs_complex; PHEPYRAT_no_2_fwd_complex; PHEPYRAT_no_2_rvs_complex; PHEPYRAT_no_3_fwd_complex; PHEPYRAT_no_3_rvs_complex; PHEPYRAT_no_4_fwd_complex; PHEPYRAT_no_4_rvs_complex; PHEPYRAT_no_5_fwd_complex; PHEPYRAT_no_5_rvs_complex; NDP10_no_1_fwd_complex; MAGL_PP_no_1_fwd_complex; MAGL_PP_no_2_fwd_complex; CERASE116_no_1_fwd_complex; CERASE116_no_2_fwd_complex; CERASE118_no_1_fwd_complex; CERASE118_no_2_fwd_complex; CERASE16d4_no_1_fwd_complex; CERASE16d4_no_2_fwd_complex; CERASE18d4_no_1_fwd_complex; CERASE18d4_no_2_fwd_complex; CERASE124_no_1_fwd_complex; CERASE124_no_2_fwd_complex; CERASE126_no_1_fwd_complex; CERASE126_no_2_fwd_complex; PYDXNDH_no_1_fwd_complex; PYDXNDH_no_2_fwd_complex; NDP12_no_1_fwd_complex; GLCCERS16d4_no_1_fwd_complex; GLCCERS16d8_no_1_fwd_complex; GLCCERS16m9_no_1_fwd_complex; GLCCERS18_no_1_fwd_complex; GLCCERS18d4_no_1_fwd_complex; GLCCERS18d8_no_1_fwd_complex; GLCCERS18m9_no_1_fwd_complex; CERS116_no_1_fwd_complex; CERS118_no_1_fwd_complex; CER4DS16_no_1_fwd_complex; CER4DS18_no_1_fwd_complex; CER4DS2d16_no_1_fwd_complex; CER4DS2d18_no_1_fwd_complex; PYDXS_no_1_fwd_complex; PYDXS_no_2_fwd_complex; TYRPYRAT_no_1_fwd_complex; TYRPYRAT_no_1_rvs_complex; TYRPYRAT_no_2_fwd_complex; TYRPYRAT_no_2_rvs_complex; TYRPYRAT_no_3_fwd_complex; TYRPYRAT_no_3_rvs_complex; TYRPYRAT_no_4_fwd_complex; TYRPYRAT_no_4_rvs_complex; TYRPYRAT_no_5_fwd_complex; TYRPYRAT_no_5_rvs_complex; OPMT1_no_1_fwd_complex; OPMT1_no_2_fwd_complex; OPMT1_no_3_fwd_complex; OPMT1_no_4_fwd_complex; OPMT1_no_5_fwd_complex; OPMT1_no_6_fwd_complex; OPMT2_no_1_fwd_complex; OPMT2_no_2_fwd_complex; OPMT2_no_3_fwd_complex; OPMT2_no_4_fwd_complex; OPMT2_no_5_fwd_complex; OPMT2_no_6_fwd_complex; HCO3DH_no_1_fwd_complex; HCO3DH_no_1_rvs_complex; FACOAL180p_no_1_fwd_complex; FACOAL180p_no_2_fwd_complex; FACOAL181p_no_1_fwd_complex; FACOAL181p_no_2_fwd_complex; FACOAL182p_no_1_fwd_complex; FACOAL182p_no_2_fwd_complex; FACOAL183p_no_1_fwd_complex; FACOAL183p_no_2_fwd_complex; FACOAL240_no_1_fwd_complex; FACOAL240_no_2_fwd_complex; FACOAL240_no_3_fwd_complex; PTE141x_no_1_fwd_complex; PTE161x_no_1_fwd_complex; PTE181x_no_1_fwd_complex; PTE182x_no_1_fwd_complex; PTE183x_no_1_fwd_complex; PTE260x_no_1_fwd_complex; DESAT182_no_1_fwd_complex; POLYPPX_no_1_fwd_complex; CER8DS16_no_1_fwd_complex; CER8DS18_no_1_fwd_complex; CER8DS2d16_no_1_fwd_complex; CER8DS2d18_no_1_fwd_complex; CER9MET16_no_1_fwd_complex; CER9MET18_no_1_fwd_complex; SBPP3er_no_1_fwd_complex; SGPL12_no_1_fwd_complex; HXDCEALR_no_1_fwd_complex; HXDCEALR_no_1_rvs_complex; CERS2d16_no_1_fwd_complex; CERS2d18_no_1_fwd_complex; CERS424_no_1_fwd_complex; CERS426_no_1_fwd_complex; IPC116PLC_PP_no_1_fwd_complex; IPC118PLC_PP_no_1_fwd_complex; IPC424PLC_PP_no_1_fwd_complex; IPC426PLC_PP_no_1_fwd_complex; IPCS116_PP_no_1_fwd_complex; IPCS118_PP_no_1_fwd_complex; IPCS424_PP_no_1_fwd_complex; IPCS426_PP_no_1_fwd_complex; mip2c424plc_pp_no_1_fwd_complex; mip2c426plc_pp_no_1_fwd_complex; mip2cs424_pp_no_1_fwd_complex; mip2cs426_pp_no_1_fwd_complex; mipc424plc_pp_no_1_fwd_complex; mipc426plc_pp_no_1_fwd_complex; MIPCS424_SC_no_1_fwd_complex; MIPCS426_SC_no_1_fwd_complex; DEDOLPP_no_1_fwd_complex; DEDOLPP_no_2_fwd_complex; DEDOLS_no_1_fwd_complex; DEDOLS_no_1_rvs_complex; PI34BP4P_PP_no_1_fwd_complex; PI34BP4P_PP_no_2_fwd_complex; PMI23456PH_no_1_fwd_complex; PMI23456PS_no_1_fwd_complex; PMI12456PH_no_1_fwd_complex; PMI12456PS_no_1_fwd_complex; DPMI2346PH1_no_1_fwd_complex.

Boundary reactions, cytoplasm, leaves the system: DPMI2346PS1_no_1_fwd_complex; DPMI2346PH5_no_1_fwd_complex; DPMI2346PS5_no_1_fwd_complex; DPMI1246PH3_no_1_fwd_complex; DPMI1246PS3_no_1_fwd_complex; DPMI1246PH5_no_1_fwd_complex; DPMI1246PS5_no_1_fwd_complex; AASAD2_no_1_fwd_complex; DESAT18_2_no_1_fwd_complex; G13MTg_no_1_fwd_complex; G13MTg_no_2_fwd_complex; G13MTg_no_3_fwd_complex; G13MTg_no_4_fwd_complex; G16MTg_no_1_fwd_complex; G16MTg_no_2_fwd_complex; G16MTg_no_3_fwd_complex; G16MTg_no_4_fwd_complex; G6PDA_no_1_fwd_complex; HYPOE_no_1_fwd_complex; HYPOE_no_2_fwd_complex; NTP4_no_1_fwd_complex; PYDAMK_no_1_fwd_complex; PYDAMK_no_2_fwd_complex; PYDXK_no_1_fwd_complex; PYDXK_no_2_fwd_complex; PYDXNK_no_1_fwd_complex; PYDXNK_no_2_fwd_complex; ABUTt2r_no_1_fwd_complex; ABUTt2r_no_1_rvs_complex; ABUTt2r_no_2_fwd_complex; ABUTt2r_no_2_rvs_complex; ARAB1D1_no_1_fwd_complex; CERH124_no_1_fwd_complex; CERH126_no_1_fwd_complex; CERS2d24_no_1_fwd_complex; CERS2d26_no_1_fwd_complex; CERS324_no_1_fwd_complex; CERS326_no_1_fwd_complex; CYOR_u6m_no_1_fwd_complex; DNMPPA_no_1_fwd_complex; FACOAL240p_no_1_fwd_complex; FACOAL260p_no_1_fwd_complex; FAO182p_even_even_no_1_fwd_complex; FAO182p_even_even_no_2_fwd_complex; FAO182p_even_even_no_3_fwd_complex; FAO182p_even_even_no_4_fwd_complex; FAO182p_even_even_no_5_fwd_complex; FAO182p_even_odd_no_1_fwd_complex; FAO182p_even_odd_no_2_fwd_complex; FAO182p_even_odd_no_3_fwd_complex; FAO182p_even_odd_no_4_fwd_complex; FAO182p_even_odd_no_5_fwd_complex; FAO182p_odd_odd_no_1_fwd_complex; FAO182p_odd_odd_no_2_fwd_complex; FAO182p_odd_odd_no_3_fwd_complex; FAO182p_odd_odd_no_4_fwd_complex; PDE2_no_1_fwd_complex; pla2_2e_no_1_fwd_complex; pla2_2e_no_2_fwd_complex; SBTD_D2_no_1_fwd_complex; SBTD_L_no_1_fwd_complex; SBTR_no_1_fwd_complex; PDXPHT_no_1_fwd_complex; PDXPHT_no_2_fwd_complex; EPISTESTH_Ppe_no_1_fwd_complex; ERGSTESTH_Ppe_no_1_fwd_complex; FECOSTESTH_Ppe_no_1_fwd_complex; LANOSTESTH_Ppe_no_1_fwd_complex; ZYMSTESTH_Ppe_no_1_fwd_complex; plbpc_ppe2_no_1_fwd_complex; plbpc_ppe2_no_2_fwd_complex; CERS124er_no_1_fwd_complex; CERS124er_no_2_fwd_complex; CERS126er_no_1_fwd_complex; CERS126er_no_2_fwd_complex; CERASE124er_no_1_fwd_complex; CERASE126er_no_1_fwd_complex; CERASE224er_no_1_fwd_complex; CERASE226er_no_1_fwd_complex; PTE12x_no_1_fwd_complex; CERS224er_no_1_fwd_complex; CERS224er_no_2_fwd_complex; CERS226er_no_1_fwd_complex; CERS226er_no_2_fwd_complex; IPC124PLC_PP_no_1_fwd_complex; IPC126PLC_PP_no_1_fwd_complex; IPC224PLC_PP_no_1_fwd_complex; IPC226PLC_PP_no_1_fwd_complex; IPC324PLC_PP_no_1_fwd_complex; IPC326PLC_PP_no_1_fwd_complex; IPCS124_PP_no_1_fwd_complex; IPCS126_PP_no_1_fwd_complex; IPCS224_PP_no_1_fwd_complex; IPCS226_PP_no_1_fwd_complex; IPCS324_PP_no_1_fwd_complex; IPCS326_PP_no_1_fwd_complex; MIP2C124PLC_PP_no_1_fwd_complex; MIP2C126PLC_PP_no_1_fwd_complex; MIP2C224PLC_PP_no_1_fwd_complex; MIP2C226PLC_PP_no_1_fwd_complex; MIP2C324PLC_PP_no_1_fwd_complex; MIP2C326PLC_PP_no_1_fwd_complex; MIP2CS124_PP_no_1_fwd_complex; MIP2CS126_PP_no_1_fwd_complex; MIP2CS224_PP_no_1_fwd_complex; MIP2CS226_PP_no_1_fwd_complex; MIP2CS324_PP_no_1_fwd_complex; MIP2CS326_PP_no_1_fwd_complex; MIPC124PLC_PP_no_1_fwd_complex; MIPC126PLC_PP_no_1_fwd_complex; MIPC224PLC_PP_no_1_fwd_complex; MIPC226PLC_PP_no_1_fwd_complex; MIPC324PLC_PP_no_1_fwd_complex; MIPC326PLC_PP_no_1_fwd_complex; EPISTt_no_1_fwd_complex; EPISTt_no_1_rvs_complex; 13BGHe_no_1_fwd_complex; 13BGHe_no_2_fwd_complex; 4HGLSDm_no_1_fwd_complex; 4HGLSDm_no_1_rvs_complex; 4HTHRS_no_1_fwd_complex; AASAD1_no_1_fwd_complex; ACACT1m_no_1_fwd_complex; ACP1e_no_1_fwd_complex; ACSm_no_1_fwd_complex; ACSp_no_1_fwd_complex; ACt2e_no_1_fwd_complex; ADEt2_no_1_fwd_complex; ADEt2_no_2_fwd_complex; ADK1_no_1_fwd_complex; ADK1_no_1_rvs_complex; ADK3_no_1_fwd_complex; ADK3_no_1_rvs_complex; ADK3m_no_1_fwd_complex; ADK3m_no_1_rvs_complex; ADK4_no_1_fwd_complex; ADK4_no_1_rvs_complex; ADK4m_no_1_fwd_complex; ADK4m_no_1_rvs_complex; ADNt2_no_1_fwd_complex; AHSERL_no_1_fwd_complex; AKGDam_no_1_fwd_complex; AKGDam_no_1_rvs_complex; AKGDam_no_2_fwd_complex; AKGDam_no_2_rvs_complex; AKGDam_no_3_fwd_complex; AKGDam_no_3_rvs_complex; ALAt2r_no_1_fwd_complex; ALAt2r_no_1_rvs_complex; ALAt2r_no_2_fwd_complex.

Boundary reactions, cytoplasm, leaves the system: ALAt2r_no_2_rvs_complex; ALAt2r_no_3_fwd_complex; ALAt2r_no_3_rvs_complex; ALAt2r_no_4_fwd_complex; ALAt2r_no_4_rvs_complex; ALAt2r_no_5_fwd_complex; ALAt2r_no_5_rvs_complex; ALATA_Lm_no_1_fwd_complex; ALATA_Lm_no_1_rvs_complex; ALDD20xm_no_1_fwd_complex; ALDD20xm_no_2_fwd_complex; ALDD20xm_no_3_fwd_complex; ALDD20xm_no_4_fwd_complex; ALDD20y_no_1_fwd_complex; ALDD20y_no_2_fwd_complex; ALDD20y_no_3_fwd_complex; ALDD20y_no_4_fwd_complex; ALDD20ym_no_1_fwd_complex; ALDD20ym_no_2_fwd_complex; ALDD20ym_no_3_fwd_complex; ALDD20ym_no_4_fwd_complex; ALDD2y_no_1_fwd_complex; ALDD2y_no_2_fwd_complex; ALDD2y_no_3_fwd_complex; ALDD2y_no_4_fwd_complex; ALDD2ym_no_1_fwd_complex; ALDD2ym_no_2_fwd_complex; ALDD2ym_no_3_fwd_complex; ALDD2ym_no_4_fwd_complex; ALLTTti_no_1_fwd_complex; AMETt2_no_1_fwd_complex; AMID_no_1_fwd_complex; AMID_no_2_fwd_complex; AMID2_no_1_fwd_complex; AMPN_no_1_fwd_complex; ARABR_no_1_fwd_complex; ARABR_no_2_fwd_complex; ARGt2r_no_1_fwd_complex; ARGt2r_no_1_rvs_complex; ARGt2r_no_2_fwd_complex; ARGt2r_no_2_rvs_complex; ARMT_no_1_fwd_complex; ASNNe_no_1_fwd_complex; ASNt2r_no_1_fwd_complex; ASNt2r_no_1_rvs_complex; ASNt2r_no_2_fwd_complex; ASNt2r_no_2_rvs_complex; ASNt2r_no_3_fwd_complex; ASNt2r_no_3_rvs_complex; ASNt2r_no_4_fwd_complex; ASNt2r_no_4_rvs_complex; ASPt2r_no_1_fwd_complex; ASPt2r_no_1_rvs_complex; ASPt2r_no_2_fwd_complex; ASPt2r_no_2_rvs_complex; ASPt2r_no_3_fwd_complex; ASPt2r_no_3_rvs_complex; ASPt2r_no_4_fwd_complex; ASPt2r_no_4_rvs_complex; ATHRDHr_no_1_fwd_complex; ATHRDHr_no_1_rvs_complex; ATPATF2_no_1_fwd_complex; ATPATF3_no_1_fwd_complex; ATPH1_no_1_fwd_complex; ATPS_no_1_fwd_complex; ATPS3g_no_1_fwd_complex; ATPtm_H_no_1_fwd_complex; BTNt2i_no_1_fwd_complex; CHLt2_no_1_fwd_complex; CHTNDA_no_1_fwd_complex; CITtbm_no_1_fwd_complex; CITtbm_no_1_rvs_complex; CRNt_no_1_fwd_complex; CRNt_no_1_rvs_complex; CSNt2_no_1_fwd_complex; CSNt2_no_2_fwd_complex; CTPS2_no_1_fwd_complex; CYSt2r_no_1_fwd_complex; CYSt2r_no_1_rvs_complex; CYSt2r_no_2_fwd_complex; CYSt2r_no_2_rvs_complex; CYSt2r_no_3_fwd_complex; CYSt2r_no_3_rvs_complex; CYSTLp_no_1_fwd_complex; CYTDt2_no_1_fwd_complex; DCTPD_no_1_fwd_complex; DCYTD_no_1_fwd_complex; DESAT16_no_1_fwd_complex; DESAT18_no_1_fwd_complex; DHFRim_no_1_fwd_complex; DHPSm_no_1_fwd_complex; DOLK_no_1_fwd_complex; dolpmmer_no_1_fwd_complex; dolpmmer_no_2_fwd_complex; dolpmmer_no_3_fwd_complex; DPGM_no_1_fwd_complex; DPGM_no_1_rvs_complex; DPRm_no_1_fwd_complex; DRBK_no_1_fwd_complex; DROPPRy_no_1_fwd_complex; DRTPPD_no_1_fwd_complex; DXHPScm_no_1_fwd_complex; EHGLATm_no_1_fwd_complex; EHGLATp_no_1_fwd_complex; ERGSTt_no_1_fwd_complex; ERGSTt_no_1_rvs_complex; FA141COAabcp_no_1_fwd_complex; FA141COAabcp_no_2_fwd_complex; FA161COAabcp_no_1_fwd_complex; FA161COAabcp_no_2_fwd_complex; FACOAL100p_no_1_fwd_complex; FACOAL120p_no_1_fwd_complex; FACOAL140_no_1_fwd_complex; FACOAL140p_no_1_fwd_complex; FACOAL141_no_1_fwd_complex; FACOAL141p_no_1_fwd_complex; FACOAL160p_no_1_fwd_complex; FACOAL161_no_1_fwd_complex; FACOAL161p_no_1_fwd_complex; FACOAL80p_no_1_fwd_complex; FAO141p_even_no_1_fwd_complex; FAO141p_even_no_2_fwd_complex; FAO141p_even_no_3_fwd_complex; FAO141p_even_no_4_fwd_complex; FAO141p_even_no_5_fwd_complex; FAO141p_odd_no_1_fwd_complex; FAO141p_odd_no_2_fwd_complex; FAO141p_odd_no_3_fwd_complex; FAO141p_odd_no_4_fwd_complex; FAO161p_even_no_1_fwd_complex; FAO161p_even_no_2_fwd_complex; FAO161p_even_no_3_fwd_complex; FAO161p_even_no_4_fwd_complex; FAO161p_even_no_5_fwd_complex; FAO161p_odd_no_1_fwd_complex; FAO161p_odd_no_2_fwd_complex; FAO161p_odd_no_3_fwd_complex; FAO161p_odd_no_4_fwd_complex; FAO181p_even_no_1_fwd_complex; FAO181p_even_no_2_fwd_complex; FAO181p_even_no_3_fwd_complex; FAO181p_even_no_4_fwd_complex; FAO181p_even_no_5_fwd_complex; FAO181p_odd_no_1_fwd_complex; FAO181p_odd_no_2_fwd_complex; FAO181p_odd_no_3_fwd_complex; FAO181p_odd_no_4_fwd_complex; FBA2_no_1_fwd_complex; FBA2_no_1_rvs_complex; FBA3_no_1_fwd_complex.

Boundary reactions, cytoplasm, leaves the system: FBA3_no_1_rvs_complex; FOLD3m_no_1_fwd_complex; FRDcm_no_1_fwd_complex; FRUt2_no_1_fwd_complex; G12MT1g_no_1_fwd_complex; G12MT1g_no_2_fwd_complex; G12MT1g_no_3_fwd_complex; G12MT1g_no_4_fwd_complex; G12MT2g_no_1_fwd_complex; G12MT2g_no_2_fwd_complex; G12MT2g_no_3_fwd_complex; G12MT2g_no_4_fwd_complex; G3PCt_no_1_fwd_complex; G3PCt_no_1_rvs_complex; G5SD2_no_1_fwd_complex; G6PI_no_1_fwd_complex; G6PI_no_1_rvs_complex; G6PI_no_2_fwd_complex; G6PI_no_2_rvs_complex; GALt2_no_1_fwd_complex; GALt2_no_2_fwd_complex; GCC2am_no_1_fwd_complex; GCC2am_no_1_rvs_complex; GCC2am_no_2_fwd_complex; GCC2am_no_2_rvs_complex; GCC2am_no_3_fwd_complex; GCC2am_no_3_rvs_complex; GCC2am_no_4_fwd_complex; GCC2am_no_4_rvs_complex; GCC2cm_no_1_fwd_complex; GCC2cm_no_1_rvs_complex; GCC2cm_no_2_fwd_complex; GCC2cm_no_2_rvs_complex; GCC2cm_no_3_fwd_complex; GCC2cm_no_3_rvs_complex; GCC2cm_no_4_fwd_complex; GCC2cm_no_4_rvs_complex; GK2_no_1_fwd_complex; GK2_no_1_rvs_complex; GLCt1_no_1_fwd_complex; GLCt1_no_2_fwd_complex; GLNt2r_no_1_fwd_complex; GLNt2r_no_1_rvs_complex; GLNt2r_no_2_fwd_complex; GLNt2r_no_2_rvs_complex; GLNt2r_no_3_fwd_complex; GLNt2r_no_3_rvs_complex; GLNt2r_no_4_fwd_complex; GLNt2r_no_4_rvs_complex; GLUK_no_1_fwd_complex; GLUt2r_no_1_fwd_complex; GLUt2r_no_1_rvs_complex; GLUt2r_no_2_fwd_complex; GLUt2r_no_2_rvs_complex; GLUt2r_no_3_fwd_complex; GLUt2r_no_3_rvs_complex; GLUt2r_no_4_fwd_complex; GLUt2r_no_4_rvs_complex; GLUt2r_no_5_fwd_complex; GLUt2r_no_5_rvs_complex; GLYCLm_no_1_fwd_complex; GLYCLm_no_2_fwd_complex; GLYCLm_no_3_fwd_complex; GLYCLm_no_4_fwd_complex; GLYOXm_no_1_fwd_complex; GLYt2r_no_1_fwd_complex; GLYt2r_no_1_rvs_complex; GLYt2r_no_2_fwd_complex; GLYt2r_no_2_rvs_complex; GLYt2r_no_3_fwd_complex; GLYt2r_no_3_rvs_complex; GLYt2r_no_4_fwd_complex; GLYt2r_no_4_rvs_complex; GLYt2r_no_5_fwd_complex; GLYt2r_no_5_rvs_complex; GTHP_no_1_fwd_complex; GTHP_no_1_rvs_complex; GTHP_no_2_fwd_complex; GTHP_no_2_rvs_complex; GTHRDt2_no_1_fwd_complex; GTMLT_no_1_fwd_complex; GUAt2r_no_1_fwd_complex; GUAt2r_no_1_rvs_complex; GUAt2r_no_2_fwd_complex; GUAt2r_no_2_rvs_complex; HCITSn_no_1_fwd_complex; HICITDm_no_1_fwd_complex; HICITDm_no_1_rvs_complex; HISt2r_no_1_fwd_complex; HISt2r_no_1_rvs_complex; HISt2r_no_2_fwd_complex; HISt2r_no_2_rvs_complex; HISt2r_no_3_fwd_complex; HISt2r_no_3_rvs_complex; HMGCOASm_no_1_fwd_complex; HMGCOASm_no_1_rvs_complex; HMPK1_no_1_fwd_complex; HMPK1_no_2_fwd_complex; HPROb_no_1_fwd_complex; HPROxm_no_1_fwd_complex; HPROym_no_1_fwd_complex; ICDHxm_no_1_fwd_complex; ICDHym_no_1_fwd_complex; ICDHyp_no_1_fwd_complex; ILEt2r_no_1_fwd_complex; ILEt2r_no_1_rvs_complex; ILEt2r_no_2_fwd_complex; ILEt2r_no_2_rvs_complex; ILETAm_no_1_fwd_complex; ILETAm_no_1_rvs_complex; INDPYRD_no_1_fwd_complex; INDPYRD_no_1_rvs_complex; INDPYRD_no_2_fwd_complex; INDPYRD_no_2_rvs_complex; INSTt2_no_1_fwd_complex; IPPSm_no_1_fwd_complex; ITCOALm_no_1_fwd_complex; ITCOALm_no_1_rvs_complex; LEUt2r_no_1_fwd_complex; LEUt2r_no_1_rvs_complex; LEUt2r_no_2_fwd_complex; LEUt2r_no_2_rvs_complex; LEUt2r_no_3_fwd_complex; LEUt2r_no_3_rvs_complex; LEUTAm_no_1_fwd_complex; LEUTAm_no_1_rvs_complex; L_LACt2r_no_1_fwd_complex; LSERDHr_no_1_fwd_complex; LSERDHr_no_1_rvs_complex; LYSt2r_no_1_fwd_complex; LYSt2r_no_1_rvs_complex; LYSt2r_no_2_fwd_complex; LYSt2r_no_2_rvs_complex; MALTt2_no_1_fwd_complex; MANt2_no_1_fwd_complex; ME2m_no_1_fwd_complex; METt2r_no_1_fwd_complex; METt2r_no_1_rvs_complex; METt2r_no_2_fwd_complex; METt2r_no_2_rvs_complex; METt2r_no_3_fwd_complex; METt2r_no_3_rvs_complex; METt2r_no_4_fwd_complex; METt2r_no_4_rvs_complex; METt2r_no_5_fwd_complex; METt2r_no_5_rvs_complex; METt2r_no_6_fwd_complex; METt2r_no_6_rvs_complex; METt2r_no_7_fwd_complex; METt2r_no_7_rvs_complex.

Boundary reactions, cytoplasm, leaves the system: MEVK2_no_1_fwd_complex; MEVK3_no_1_fwd_complex; MEVK4_no_1_fwd_complex; MHPGLUT_no_1_fwd_complex; MI1345PKn_no_1_fwd_complex; MI1456PKn_no_1_fwd_complex; MI145P6Kn_no_1_fwd_complex; MI145PKn_no_1_fwd_complex; MMETt2_no_1_fwd_complex; MTAP_no_1_fwd_complex; MTHFC_no_1_fwd_complex; MTHFC_no_1_rvs_complex; MTHFCm_no_1_fwd_complex; MTHFCm_no_1_rvs_complex; NADH2_u6cm_no_1_fwd_complex; NADH2_u6m_no_1_fwd_complex; NADH2_u6m_no_2_fwd_complex; NAt3_1_no_1_fwd_complex; NAt3_1_no_1_rvs_complex; NDP1_no_1_fwd_complex; NDP3g_no_1_fwd_complex; NDPK9_no_1_fwd_complex; NDPK9_no_1_rvs_complex; NNDPRm_no_1_fwd_complex; NNMT_no_1_fwd_complex; NTD2_no_1_fwd_complex; NTRLASE2_no_1_fwd_complex; NTRLASE2_no_2_fwd_complex; NTRLASE2_no_3_fwd_complex; NTRLASE3_no_1_fwd_complex; NTRLASE3_no_2_fwd_complex; NTRLASE3_no_3_fwd_complex; OHPBAT_no_1_fwd_complex; OHPBAT_no_1_rvs_complex; OMCDCm_no_1_fwd_complex; ORNt2r_no_1_fwd_complex; ORNt2r_no_1_rvs_complex; ORNt2r_no_2_fwd_complex; ORNt2r_no_2_rvs_complex; OXO2Ctm_no_1_fwd_complex; OXO2Ctm_no_1_rvs_complex; P5CR_no_1_fwd_complex; PDE3_no_1_fwd_complex; PDE5_no_1_fwd_complex; PDX5PO_no_1_fwd_complex; PDX5PO_no_1_rvs_complex; pepat_no_1_fwd_complex; pepat_no_2_fwd_complex; PFK_2_no_1_fwd_complex; PFK_3_no_1_fwd_complex; PHEt2r_no_1_fwd_complex; PHEt2r_no_1_rvs_complex; PHEt2r_no_2_fwd_complex; PHEt2r_no_2_rvs_complex; PIt2m_no_1_fwd_complex; PIt2m_no_1_rvs_complex; PMI12346PH_no_1_fwd_complex; PMI1346PH_no_1_fwd_complex; PNTOt2_no_1_fwd_complex; PNTOt2_no_1_rvs_complex; POLYAO_no_1_fwd_complex; POLYAO2_no_1_fwd_complex; PPNCL2_no_1_fwd_complex; PROt2r_no_1_fwd_complex; PROt2r_no_1_rvs_complex; PROt2r_no_2_fwd_complex; PROt2r_no_2_rvs_complex; PROt2r_no_3_fwd_complex; PROt2r_no_3_rvs_complex; PSPHPL_no_1_fwd_complex; PTE2x_no_1_fwd_complex; PUNP1m_no_1_fwd_complex; PUNP1m_no_1_rvs_complex; PUNP3m_no_1_fwd_complex; PUNP3m_no_1_rvs_complex; PUNP7_no_1_fwd_complex; PUNP7_no_1_rvs_complex; PYAM5PO_no_1_fwd_complex; PYDXNO_no_1_fwd_complex; PYDXO_no_1_fwd_complex; PYR5CDm_no_1_fwd_complex; PYRt2_no_1_fwd_complex; RBFKm_no_1_fwd_complex; RNDR1n_no_1_fwd_complex; RNDR1n_no_2_fwd_complex; RNDR2n_no_1_fwd_complex; RNDR2n_no_2_fwd_complex; RNDR3n_no_1_fwd_complex; RNDR3n_no_2_fwd_complex; RNDR4n_no_1_fwd_complex; RNDR4n_no_2_fwd_complex; RNMK_no_1_fwd_complex; RNTR1_no_1_fwd_complex; RNTR2_no_1_fwd_complex; RNTR3_no_1_fwd_complex; RNTR4_no_1_fwd_complex; SERt2r_no_1_fwd_complex; SERt2r_no_1_rvs_complex; SERt2r_no_2_fwd_complex; SERt2r_no_2_rvs_complex; SERt2r_no_3_fwd_complex; SERt2r_no_3_rvs_complex; SERt2r_no_4_fwd_complex; SERt2r_no_4_rvs_complex; SERt2r_no_5_fwd_complex; SERt2r_no_5_rvs_complex; SLFAT_no_1_fwd_complex; SLFAT_no_1_rvs_complex; SPHPL_no_1_fwd_complex; SUCD2_u6m_no_1_fwd_complex; SUCD2_u6m_no_1_rvs_complex; THIORDXi_no_1_fwd_complex; THIORDXi_no_2_fwd_complex; THMDPe_no_1_fwd_complex; THMPe_no_1_fwd_complex; THMt2_no_1_fwd_complex; THRA2i_no_1_fwd_complex; THRD_Lm_no_1_fwd_complex; THRt2r_no_1_fwd_complex; THRt2r_no_1_rvs_complex; THRt2r_no_2_fwd_complex; THRt2r_no_2_rvs_complex; THRt2r_no_3_fwd_complex; THRt2r_no_3_rvs_complex; TMDPP_no_1_fwd_complex; TMDPP_no_1_rvs_complex; TMDPPK_no_1_fwd_complex; TRDRm_no_1_fwd_complex; TRDRm_no_2_fwd_complex; TRPt2r_no_1_fwd_complex; TRPt2r_no_1_rvs_complex; TRPt2r_no_2_fwd_complex; TRPt2r_no_2_rvs_complex; TRPTA_no_1_fwd_complex; TRPTA_no_1_rvs_complex; TRPTA_no_2_fwd_complex; TRPTA_no_2_rvs_complex; TYRt2r_no_1_fwd_complex; TYRt2r_no_1_rvs_complex; TYRt2r_no_2_fwd_complex; TYRt2r_no_2_rvs_complex; udpg4e_no_1_fwd_complex; udpg4e_no_1_rvs_complex; UMPKn_no_1_fwd_complex; UMPKn_no_1_rvs_complex; URAt2_no_1_fwd_complex; UREA2t2_no_1_fwd_complex; UREA2t2_no_1_rvs_complex; URIDK2rn_no_1_fwd_complex; URIDK2rn_no_1_rvs_complex.

Boundary reactions, cytoplasm, leaves the system: URIt2_no_1_fwd_complex; URIt2_no_2_fwd_complex; VALt2r_no_1_fwd_complex; VALt2r_no_1_rvs_complex; VALt2r_no_2_fwd_complex; VALt2r_no_2_rvs_complex; XPPT_no_1_fwd_complex; XYLR_no_1_fwd_complex; XYLR_no_2_fwd_complex; YUMPS_no_1_fwd_complex; YUMPS_no_1_rvs_complex; YUMPS_no_2_fwd_complex; YUMPS_no_2_rvs_complex; YUMPS_no_3_fwd_complex; YUMPS_no_3_rvs_complex; ZYMSTt_no_1_fwd_complex; ZYMSTt_no_1_rvs_complex; NDP7_no_1_fwd_complex; ACOAHim_no_1_fwd_complex; NADS1n_no_1_fwd_complex; TYRTAim_no_1_fwd_complex; TYRTAip_no_1_fwd_complex; FTHFLmi_no_1_fwd_complex; GLYCDy_no_1_fwd_complex; VALTAim_no_1_fwd_complex; DASYNm_PP_no_1_fwd_complex; DASYNm_PP_no_1_rvs_complex; PSERSm_PP_no_1_fwd_complex; DHORDfum_no_1_fwd_complex; BTDD_RR_no_1_fwd_complex; BTDD_RR_no_1_rvs_complex; G6PI3_no_1_fwd_complex; G6PI3_no_1_rvs_complex; PPTTm_no_1_fwd_complex; ACON3MT_no_1_fwd_complex; PI3P5K_PP_no_1_fwd_complex; HEMEOSm_no_1_fwd_complex; PLBP1I_PPe_no_1_fwd_complex; ACALDCD_no_1_fwd_complex; ARAB14LO_no_1_fwd_complex; ARAB14LO_no_1_rvs_complex; 16GS_no_1_fwd_complex; 16GS_no_2_fwd_complex; GLCGSDv_no_1_fwd_complex; 3IPM3MT_no_1_fwd_complex; 3MOBDC_no_1_fwd_complex; 4MOPDC_no_1_fwd_complex; 4MOPDC_no_2_fwd_complex; ACHLE1_no_1_fwd_complex; ACHLE2_no_1_fwd_complex; ACHLE3_no_1_fwd_complex; ALCD22xi_no_1_fwd_complex; ALCD22xi_no_2_fwd_complex; ALCD22xim_no_1_fwd_complex; ALCD22yi_no_1_fwd_complex; ALCD22yi_no_2_fwd_complex; ALCD23xi_no_1_fwd_complex; ALCD23xi_no_2_fwd_complex; ALCD23xim_no_1_fwd_complex; ALCD23yi_no_1_fwd_complex; ALCD24xi_no_1_fwd_complex; ALCD24xi_no_2_fwd_complex; ALCD24xim_no_1_fwd_complex; ALCD24yi_no_1_fwd_complex; ALCD25xi_no_1_fwd_complex; ALCD25xi_no_2_fwd_complex; ALCD25xim_no_1_fwd_complex; ALCD25yi_no_1_fwd_complex; ALCD26xi_no_1_fwd_complex; ALCD26xi_no_2_fwd_complex; ALCD26xim_no_1_fwd_complex; PTE10x_no_1_fwd_complex; PTE11x_no_1_fwd_complex; PTE7x_no_1_fwd_complex; PTE8x_no_1_fwd_complex; PTE9x_no_1_fwd_complex; PCDAGAT_no_1_fwd_complex; DHORD4i_no_1_fwd_complex; DHORDi_no_1_fwd_complex; COAHLp_no_1_fwd_complex; LPP_PP_no_1_fwd_complex; LPP_PP_no_2_fwd_complex; MI13456PKn_no_1_fwd_complex; PI35BP5P_PP_no_1_fwd_complex; PI35BP5P_PP_no_2_fwd_complex; PIN4Kn_PP_no_1_fwd_complex; PMI12346PS_no_1_fwd_complex; PMI1346PS_no_1_fwd_complex; HEMEOMOm_no_1_fwd_complex; HEMEOMOm_no_2_fwd_complex; HEMEOMOm_no_3_fwd_complex; PYRDC2_no_1_fwd_complex; SBPP2er_no_1_fwd_complex; C22STDSx_no_1_fwd_complex; C22STDSx_no_2_fwd_complex; C22STDSx_no_3_fwd_complex; C22STDSx_no_4_fwd_complex; LNS14DMx_no_1_fwd_complex; LNS14DMx_no_2_fwd_complex; LNS14DMx_no_3_fwd_complex; LNS14DMx_no_4_fwd_complex; THZPSN1_PP_no_1_fwd_complex; THZPSN2_PP_no_1_fwd_complex; FECOSTt_no_1_fwd_complex; FECOSTt_no_1_rvs_complex; G3PIt_no_1_fwd_complex; G3PIt_no_1_rvs_complex; GLYCt2_no_1_fwd_complex; LANOSTt_no_1_fwd_complex; LANOSTt_no_1_rvs_complex; NACt_no_1_fwd_complex; NACt_no_1_rvs_complex; NFORTYRt_no_1_fwd_complex; NH4ti_no_1_fwd_complex; PTRCt3i_no_1_fwd_complex; PTRCt3i_no_2_fwd_complex; PTRCtex2_no_1_fwd_complex; SO3ti_no_1_fwd_complex; SPMDt3i_no_1_fwd_complex; SPMDt3i_no_2_fwd_complex; SPMDtex2_no_1_fwd_complex; SPRMt2i_no_1_fwd_complex; SPRMt2i_no_2_fwd_complex; SPRMt2i_no_3_fwd_complex; GDPMANNtg_no_1_fwd_complex; UDPGALt2g_no_1_fwd_complex; CTPtm_no_1_fwd_complex; GLUt7m_no_1_fwd_complex; THMPPt2m_no_1_fwd_complex; ASNt6_no_1_fwd_complex; GLNt6_no_1_fwd_complex; GLUt7_no_1_fwd_complex; ILEt6_no_1_fwd_complex; LEUt6_no_1_fwd_complex; TCHOLAabcv_no_1_fwd_complex; NFTYROX_no_1_fwd_complex; NFTYROX_no_2_fwd_complex; 2DOXG6PP_no_1_fwd_complex; THIORDXm_no_1_fwd_complex; THIORDXm_no_1_rvs_complex; THIORDXm_no_2_fwd_complex; THIORDXm_no_2_rvs_complex; THIORDXni_no_1_fwd_complex; THIORDXni_no_2_fwd_complex; THIORDXp_no_1_fwd_complex; THIORDXp_no_1_rvs_complex; THIORDXp_no_2_fwd_complex; THIORDXp_no_2_rvs_complex; GCC2bim_no_1_fwd_complex; GCC2bim_no_2_fwd_complex.

Boundary reactions, cytoplasm, leaves the system: GCC2bim_no_3_fwd_complex; GCC2bim_no_4_fwd_complex; 2OXOADPTm_no_1_fwd_complex; 2OXOADPTm_no_1_rvs_complex; 3HAD100m_no_1_fwd_complex; 3HAD120m_no_1_fwd_complex; 3HAD140m_no_1_fwd_complex; 3HAD160m_no_1_fwd_complex; 3HAD180m_no_1_fwd_complex; 3HAD40m_no_1_fwd_complex; 3HAD60m_no_1_fwd_complex; 3HAD80m_no_1_fwd_complex; 3OAR100m_no_1_fwd_complex; 3OAR100m_no_1_rvs_complex; 3OAR100m_no_2_fwd_complex; 3OAR100m_no_2_rvs_complex; 3OAR120m_no_1_fwd_complex; 3OAR120m_no_1_rvs_complex; 3OAR120m_no_2_fwd_complex; 3OAR120m_no_2_rvs_complex; 3OAR140m_no_1_fwd_complex; 3OAR140m_no_1_rvs_complex; 3OAR140m_no_2_fwd_complex; 3OAR140m_no_2_rvs_complex; 3OAR160m_no_1_fwd_complex; 3OAR160m_no_1_rvs_complex; 3OAR160m_no_2_fwd_complex; 3OAR160m_no_2_rvs_complex; 3OAR180m_no_1_fwd_complex; 3OAR180m_no_1_rvs_complex; 3OAR180m_no_2_fwd_complex; 3OAR180m_no_2_rvs_complex; 3OAR40m_no_1_fwd_complex; 3OAR40m_no_1_rvs_complex; 3OAR40m_no_2_fwd_complex; 3OAR40m_no_2_rvs_complex; 3OAR60m_no_1_fwd_complex; 3OAR60m_no_1_rvs_complex; 3OAR60m_no_2_fwd_complex; 3OAR60m_no_2_rvs_complex; 3OAR80m_no_1_fwd_complex; 3OAR80m_no_1_rvs_complex; 3OAR80m_no_2_fwd_complex; 3OAR80m_no_2_rvs_complex; 3OAS100m_no_1_fwd_complex; 3OAS120m_no_1_fwd_complex; 3OAS140m_no_1_fwd_complex; 3OAS160m_no_1_fwd_complex; 3OAS180_no_1_fwd_complex; 3OAS60m_no_1_fwd_complex; 3OAS80m_no_1_fwd_complex; 3SALACBOXL_no_1_fwd_complex; 3SALACBOXL_no_2_fwd_complex; 3SALATAi_no_1_fwd_complex; 3SALATAi_no_2_fwd_complex; 5HOXINDACTOX_no_1_fwd_complex; AASAD3_no_1_fwd_complex; ACACT10m_no_1_fwd_complex; ACACT2rx_no_1_fwd_complex; ACACT3rx_no_1_fwd_complex; ACACT3rx_no_2_fwd_complex; ACGPID_no_1_fwd_complex; ACOAH_no_1_fwd_complex; ACODA_no_1_fwd_complex; ACPS1_no_1_fwd_complex; ADPRDP_no_1_fwd_complex; AHSERL2_no_1_fwd_complex; ALDD2x_no_1_fwd_complex; ALKP_no_1_fwd_complex; ALKPv_no_1_fwd_complex; AMPTASECG_no_1_fwd_complex; AMPTASECG_no_2_fwd_complex; AMPTASECG_no_3_fwd_complex; AMPTASECG_no_4_fwd_complex; AMPTASECG_no_5_fwd_complex; AMPTASECG_no_6_fwd_complex; AMPTASECG_no_7_fwd_complex; APAT2r_no_1_fwd_complex; APAT2r_no_2_fwd_complex; APRAUR_no_1_fwd_complex; ASPO1_no_1_fwd_complex; ASPO6_no_1_fwd_complex; BBHOX_no_1_fwd_complex; BBHOX_no_2_fwd_complex; BDMT_no_1_fwd_complex; BMTer_no_1_fwd_complex; BMTer_no_2_fwd_complex; BMTer_no_3_fwd_complex; BMTer_no_4_fwd_complex; BMTer_no_5_fwd_complex; BMTer_no_6_fwd_complex; BMTer_no_7_fwd_complex; BMTer_no_8_fwd_complex; BMTer_no_9_fwd_complex; BMTer_no_10_fwd_complex; BMTer_no_11_fwd_complex; BMTer_no_12_fwd_complex; BMTer_no_13_fwd_complex; BMTer_no_14_fwd_complex; BMTer_no_15_fwd_complex; BPNT2_no_1_fwd_complex; CHTNASE_no_1_fwd_complex; CYSO_no_1_fwd_complex; CYSSm_no_1_fwd_complex; CYTDK1_no_1_fwd_complex; DALAOX_no_1_fwd_complex; DESAT18_10_no_1_fwd_complex; DESAT18_10_no_2_fwd_complex; DHAD1_no_1_fwd_complex; DHPPDA2_no_1_fwd_complex; DHPS_no_1_fwd_complex; DOLASNT_no_1_fwd_complex; DOLPGT1_no_1_fwd_complex; DOLPGT2_no_1_fwd_complex; DOLPGT3_no_1_fwd_complex; DOLPMT1_no_1_fwd_complex; DOLPMT2_no_1_fwd_complex; DOLPMT3_no_1_fwd_complex; DOLPMT4_no_1_fwd_complex; EAR100ym_no_1_fwd_complex; EAR100ym_no_1_rvs_complex; EAR100ym_no_2_fwd_complex; EAR100ym_no_2_rvs_complex; EAR120ym_no_1_fwd_complex; EAR120ym_no_1_rvs_complex; EAR120ym_no_2_fwd_complex; EAR120ym_no_2_rvs_complex; EAR140ym_no_1_fwd_complex; EAR140ym_no_1_rvs_complex; EAR140ym_no_2_fwd_complex; EAR140ym_no_2_rvs_complex; EAR160ym_no_1_fwd_complex; EAR160ym_no_1_rvs_complex; EAR160ym_no_2_fwd_complex; EAR160ym_no_2_rvs_complex; EAR180xm_no_1_fwd_complex; EAR180xm_no_1_rvs_complex; EAR180xm_no_2_fwd_complex; EAR180xm_no_2_rvs_complex; EAR40ym_no_1_fwd_complex; EAR40ym_no_1_rvs_complex; EAR40ym_no_2_fwd_complex; EAR40ym_no_2_rvs_complex; EAR60ym_no_1_fwd_complex; EAR60ym_no_1_rvs_complex; EAR60ym_no_2_fwd_complex; EAR60ym_no_2_rvs_complex; EAR80ym_no_1_fwd_complex; EAR80ym_no_1_rvs_complex; EAR80ym_no_2_fwd_complex.